Strigol biosynthesis in Arabidopsis thaliana
Subsystem of pcm.v1 (emilpaulitz/PCM), a genome-scale metabolic model of Arabidopsis thaliana. It holds 4 reactions and 2 genes.

1. R13560
   Carlactone <-> (11R)-Carlactonoic acid  (chloroplast)
   Genes: CYP711A1 [AT2G26170]

2. R13563
   (11R)-Carlactonoic acid <-> 5-Deoxystrigol  (chloroplast)
   Genes: D27 [AT1G03055]

3. R08990
   5-Deoxystrigol <-> Strigol  (chloroplast)
   Genes: D27 [AT1G03055]

4. Strigol transporter
   Strigol [chloroplast] -> Strigol [cytosol]

Genes: CYP711A1, D27